ArabidopsisCoreModel (ankueken/concordant_complexes): UMP synthesis
Organism: Arabidopsis thaliana
5 reactions and 4 genes.

- Carbamoyl phosphate + Aspartate → Orthophosphate + N-Carbamoyl-L-aspartate in the chloroplast. Asp carbamoyltransferase (EC 2.1.3.2), encoded by PYRB [AT3G20330].
- N-Carbamoyl-L-aspartate → H2O, water + Dihydroorotate in the chloroplast. DHOase_h (EC 3.5.2.3), encoded by PYR4 [AT4G22930].
- H+, proton + Ubiquinone + Dihydroorotate → Ubiquinol + Orotate in the mitochondria. DHO dehydrogenase (EC 1.3.5.2), encoded by PYRD [AT5G23300].
- 5-Phosphoribosyl 1-pyrophosphate + Orotate → H+, proton + Diphosphate, Pyrophosphate + Orotidine 5-phosphate in the cytosol. ORO PR-transferase (EC 2.4.2.10), encoded by AT3G54470.
- H+, proton + Orotidine 5-phosphate → CO2, carbon dioxide + Uridine 5-phosphate in the cytosol. OMP decarboxylase (EC 4.1.1.23), encoded by AT3G54470.

Genes: PYRB, PYR4, PYRD, AT3G54470